De Novo Triacylglycerol Biosynthesis TG(18:4(6Z,9Z,12Z,15Z)/20:2(11Z,14Z)/18:4(6Z,9Z,12Z,15Z)) (SMP0140454, PW142122)

Organism: Mus musculus
Category: Metabolite Pathway / Metabolic
Propagated by homology from PW034293

Description
A triglyceride (TG, triacylglycerol, TAG, or triacylglyceride) is an ester derived from glycerol and three fatty acids. Triglycerides are the main constituents of body fat in humans and other animals, as well as vegetable fat. They are also present in the blood to enable the bidirectional transference of adipose fat and blood glucose from the liver, and are a major component of human skin oils. (Wikipedia) De novo biosynthesis of triglycerides is also known as the phosphatidic acid pathway, and it is mainly associated with the liver and adipose tissue. All membrane-localized enzymes are coloured dark green in the image. First, dihydroxyacetone phosphate (or glycerone phosphate) from glycolysis is used by the cytosolic enzyme glycerol-3-phosphate dehydrogenase [NAD(+)] to synthesize sn-glycerol 3-phosphate. Second, the mitochondrial outer membrane enzyme glycerol-3-phosphate acyltransferase esterifies an acyl-group to the sn-1 position of sn-glycerol 3-phosphate to form 1-acyl-sn-glycerol 3-phosphate (lysophosphatidic acid or LPA). The next three steps are localized to the endoplasmic reticulum membrane. The enzyme 1-acyl-sn-glycerol-3-phosphate acyltransferase converts LPA into phosphatidic acid (1,2-diacyl-sn-glycerol 3-phosphate) by esterifying an acyl-group to the sn-2 position of the glycerol backbone. Next, magnesium-dependent phosphatidate phosphatase catalyzes the conversion of phosphatidic acid into diacylglycerol. Last, the enzyme diacylglycerol O-acyltransferase synthesizes triacylglycerol from diacylglycerol and a fatty acyl-CoA.

Reactions among these elements
1. Dihydroxyacetone phosphate + NADH => Glycerol 3-phosphate + NAD; catalysed by Glycerol-3-phosphate dehydrogenase [NAD(+)], cytoplasmic (Gpd1)
2. Stearidonoyl-CoA + Glycerol 3-phosphate => Coenzyme A + LysoPA(18:4(6Z,9Z,12Z,15Z)/0:0); catalysed by Glycerol-3-phosphate acyltransferase (Gpam)
3. LysoPA(18:4(6Z,9Z,12Z,15Z)/0:0) + Eicosadienoyl-CoA => Coenzyme A + PA(18:4(6Z,9Z,12Z,15Z)/20:2(11Z,14Z)); catalysed by 1-Acyl-sn-glycerol-3-phosphate acyltransferase (Agpat2)
4. PA(18:4(6Z,9Z,12Z,15Z)/20:2(11Z,14Z)) + Water => DG(18:4(6Z,9Z,12Z,15Z)/20:2(11Z,14Z)/0:0) + Phosphate; catalysed by Phosphatidate phosphatase (Lpin1)
5. DG(18:4(6Z,9Z,12Z,15Z)/20:2(11Z,14Z)/0:0) + Stearidonoyl-CoA => TG(18:4(6Z,9Z,12Z,15Z)/20:2(11Z,14Z)/18:4(6Z,9Z,12Z,15Z)) + Coenzyme A; catalysed by Diacylglycerol O-acyltransferase

Proteins
Glycerol-3-phosphate dehydrogenase [NAD(+)], cytoplasmic (Gpd1, P13707); Glycerol-3-phosphate dehydrogenase [NAD(+)], cytoplasmic (Gpd1, Q5DTS5); Glycerol-3-phosphate acyltransferase; 1-acyl-sn-glycerol-3-phosphate acyltransferase

Genes in the diagram
Gpam, Agpat1, Lpin1, Dgat1

Metabolites
Coenzyme A; DG(18:4(6Z,9Z,12Z,15Z)/20:2(11Z,14Z)/0:0); Dihydroxyacetone phosphate; Eicosadienoyl-CoA; Glycerol 3-phosphate; Hydrogen Ion; LysoPA(18:4(6Z,9Z,12Z,15Z)/0:0); NAD; NADH; PA(18:4(6Z,9Z,12Z,15Z)/20:2(11Z,14Z)); Phosphate; Stearidonoyl-CoA; TG(18:4(6Z,9Z,12Z,15Z)/20:2(11Z,14Z)/18:4(6Z,9Z,12Z,15Z)); Water

References
PMID 3027100, PMID 3755721, PMID 3015943, PMID 1721057, PMID 16682971, PMID 16141072, PMID 9299423, PMID 14656967, PMID 15367102, PMID 11792863, PMID 11138012, PMID 9789033